AGORA2 Acinetobacter baumannii OIFC109: Urea cycle
Organism: Acinetobacter baumannii OIFC109
7 reactions and 9 genes.

1. N-acetylglutamate synthase, EC 2.3.1.1
   Acetyl-CoA + L-glutamate -> N-acetyl-L-glutamate(2-) + CoA + H+  (cytosol)
   Genes: 903892.3.108_1.peg or 903892.3.2108_1.peg or 903892.3.3461_19_1.peg or 903892.3.3461_19_1.peg
   MetaNetX MNXR30582

2. Acetylornithine deacetylase, reversible, EC 3.5.1.14, 3.5.1.16
   N(2)-acetyl-L-ornithine + H2O <-> Acetate + Ornithine  (cytosol)
   Genes: 903892.3.1522_10.peg or 903892.3.1706_10.peg or 903892.3.1847_14.peg or 903892.3.2450.peg
   MetaNetX MNXR30607

3. ornithine carbamoyltransferase, EC 2.1.3.3
   Carbamoyl phosphate + Ornithine <-> L-citrulline + H+ + phosphate  (cytosol)
   Genes: 903892.3.2399_21.peg
   MetaNetX MNXR51003

4. Ornithine Decarboxylase, EC 4.1.1.17
   H+ + Ornithine -> CO2 + Putrescine  (cytosol)
   Rhea 22967; KEGG R00670; MetaNetX MNXR102209

5. Spermidine Synthase, EC 2.5.1.16
   S-Adenosylmethioninamine + Putrescine -> 5-Methylthioadenosine + H+ + Spermidine  (cytosol)
   KEGG R01920; MetaNetX MNXR95860

6. N-acetyl-g-glutamyl-phosphate reductase, EC 1.2.1.38
   2-acetamido-5-oxopentanoate + NADP+ + phosphate <-> N-acetyl-L-gamma-glutamyl phosphate(3-) + H+ + NADPH  (cytosol)
   Genes: 903892.3.3629.peg
   MetaNetX MNXR571

7. L-Glutamate 5-Semialdehyde Dehydratase (Spontaneous)
   L-Glutamate 5-semialdehyde -> 1-Pyrroline-5-carboxylate + H2O + H+  (cytosol)
   Rhea 28237; KEGG R03314; MetaNetX MNXR99897

Genes: 903892.3.108_1.peg, 903892.3.2108_1.peg, 903892.3.3461_19_1.peg, 903892.3.1522_10.peg, 903892.3.1706_10.peg, 903892.3.1847_14.peg, 903892.3.2450.peg, 903892.3.3629.peg, 903892.3.2399_21.peg